Pentose and glucuronate interconversions in Nocardia brasiliensis
Subsystem of 37326.9 (emmamglass/ProbioticsAndWomensHealth), a genome-scale metabolic model of Nocardia brasiliensis. It holds 9 reactions and 26 genes.
The model file names no subsystems; reactions are grouped by the subsystem or pathway that their identifiers have in BiGG, VMH, KEGG or MetaCyc, so a group may be only a fragment of its pathway.
Identifiers like nbr:O3I_019290 are KEGG genes, often of other species, which seem to stand in for this genome's matching genes.

- Xylitol + NAD <-> D-Lyxulose + NADH + H+ in the cytosol. 2,3-cis-polyol(DPN) dehydrogenase (C3-5) (EC 1.1.1.9), encoded by nbr:O3I_019290.
- alpha-D-Xylose <-> D-Lyxulose in the cytosol. D-xylose aldose-ketose-isomerase (EC 5.3.1.5), encoded by noz:DMB37_04180 or nbr:O3I_022565.
- ATP + D-Lyxulose <-> ADP + H+ + D-Xylulose5-phosphate in the cytosol. Xylulokinase (EC 2.7.1.17), encoded by nbr:O3I_017410 or nbr:O3I_036665 or nbr:O3I_017430.
- 2,5-Dioxopentanoate + H2O + NADP <-> NADPH + 2-Oxoglutarate + 2 H+ in the cytosol. 2,5-dioxopentanoate:NADP+ 5-oxidoreductase (EC 1.2.1.26, 1.2.1.3), encoded by anc:GBB76_12580 or bme:BMEII0141 or anx:ACH33_13110 or nbr:O3I_040760 or cgd:CR3_4330 or sld:T261_0279 or nbr:O3I_005735 or nbr:O3I_020155.
- UTP + Glucose-1-phosphate <-> PPi + UDP-glucose in the cytosol. GALU (EC 2.7.7.9), encoded by nbr:O3I_037460 or nbr:O3I_011795.
- D-Mannonate + NAD <-> D-Fructuronate + NADH + H+ in the cytosol. D-Mannonate:NAD+ 5-oxidoreductase (EC 1.1.1.57), encoded by nbr:O3I_016880.
- 2-keto-3-deoxygluconate + NAD <-> 2,5-Diketo-3-deoxy-D-gluconate + NADH + H+ in the cytosol. 2-Dehydro-3-deoxy-D-gluconate:NAD+ 5-oxidoreductase (EC 1.1.1.125, 1.1.1.127), encoded by pvn:A7sIIA15_04810 or rrz:CS378_17295 or gme:Gmet_2206 or brn:D1F64_19420 or nfa:NFA_54300 or tmo:TMO_a0465.
- D-Xylonolactone + H2O <-> D-Xylonate + H+ in the cytosol. D-Xylonolactone lactonohydrolase (EC 3.1.1.68), encoded by ati:AL072_30995 or azt:TSH58p_21365.
- D-Altronate + NAD <-> D-Tagaturonate + NADH + H+ in the cytosol. D-Altronate:NAD+ 3-oxidoreductase (EC 1.1.1.58), encoded by sbu:SpiBuddy_3010.

Genes: nbr:O3I_019290, anc:GBB76_12580, bme:BMEII0141, anx:ACH33_13110, nbr:O3I_040760, cgd:CR3_4330, sld:T261_0279, nbr:O3I_005735, nbr:O3I_020155, nbr:O3I_037460, nbr:O3I_011795, nbr:O3I_016880, noz:DMB37_04180, nbr:O3I_022565, pvn:A7sIIA15_04810, rrz:CS378_17295, gme:Gmet_2206, brn:D1F64_19420, nfa:NFA_54300, tmo:TMO_a0465, ati:AL072_30995, azt:TSH58p_21365, nbr:O3I_017410, nbr:O3I_036665, nbr:O3I_017430, sbu:SpiBuddy_3010